AGORA2 Streptococcus pneumoniae 5787 06: Ubiquinone and other terpenoid-quinone biosynthesis
Organism: Streptococcus pneumoniae 5787 06
18 reactions and 1 gene.

reaction | equation | compartment | EC | gene rule | PMID
CHRPL: Chorismate pyruvate lyase | chorismate → 4-hydroxybenzoate + Pyruvate | cytosol | 4.1.3.40 | - | -
HBZOPT: Hydroxybenzoate octaprenyltransferase | 4-hydroxybenzoate + all-trans-Octaprenyl diphosphate → 3-Octaprenyl-4-hydroxybenzoate + Diphosphate | cytosol | 2.5.1.39 | - | -
OPHBDC: Octaprenyl-hydroxybenzoate decarboxylase | 3-Octaprenyl-4-hydroxybenzoate + H+ → 2-Octaprenylphenol + CO2 | cytosol | 4.1.1.- | - | -
OPHHX3: 2-Octaprenylphenol hydroxylase (anaerobic) | 2-Octaprenylphenol + 2 ATP + 3 H2O + NAD+ → 2-Octaprenyl-6-hydroxyphenol + 2 ADP + 3 H+ + NADH + 2 phosphate | cytosol | - | - | -
OHPHM: 2-octaprenyl-6-hydroxyphenol methylase | 2-Octaprenyl-6-hydroxyphenol + S-Adenosyl-L-methionine → 2-Octaprenyl-6-methoxyphenol + S-Adenosyl-L-homocysteine + H+ | cytosol | 2.1.1.222, 2.1.1.64 | - | -
OMPHHX3: 2-octaprenyl-6-methoxyphenol hydroxylase (anaerobic) | 2-Octaprenyl-6-methoxyphenol + 2 ATP + 3 H2O + NAD+ → 2-Octaprenyl-6-methoxy-1,4-benzoquinol + 2 ADP + 3 H+ + NADH + 2 phosphate | cytosol | 1.14.13.- | - | -
OMBZLM: 2-Octaprenyl-6-methoxy-benzoquinol methylase | 2-Octaprenyl-6-methoxy-1,4-benzoquinol + S-Adenosyl-L-methionine → 2-Octaprenyl-3-methyl-6-methoxy- 1,4-benzoquinol + S-Adenosyl-L-homocysteine + H+ | cytosol | 2.1.1.201 | - | -
OMMBLHX3: 2-Octaprenyl-3-methyl-6-methoxy-1,4-benzoquinol hydroxylase (anaerobic) | 2-Octaprenyl-3-methyl-6-methoxy- 1,4-benzoquinol + 2 ATP + 3 H2O + NAD+ → 2-Octaprenyl-3-methyl-5-hydroxy-6-methoxy-1,4-benzoquinol + 2 ADP + 3 H+ + NADH + 2 phosphate | cytosol | 1.14.13.- | - | -
DMQMT: 3-Dimethylubiquinonol 3-methyltransferase | 2-Octaprenyl-3-methyl-5-hydroxy-6-methoxy-1,4-benzoquinol + S-Adenosyl-L-methionine → S-Adenosyl-L-homocysteine + H+ + Ubiquinol-8 | cytosol | 2.1.1.64 | - | -
AMMQT7rev: S-adenosylmethione:2-demthylmenaquinone methyltransferase (menaquinone 7), reversed | S-Adenosyl-L-homocysteine + H+ + Menaquinone 7 → 2-Demethylmenaquinone 7 + S-Adenosyl-L-methionine | cytosol | 2.1.1.163 | - | -
DHNAOT7: 1,4-dihydroxy-2-naphthoate polyprenyltransferase | 2-Demethylmenaquinone 7 + CO2 + NADH + Diphosphate → 1,4-Dihydroxy-2-naphthoate + all-trans-Heptaprenyl diphosphate + NAD+ | cytosol | 2.5.1.74 | - | -
DHNAOT4: 1,4-dihydroxy-2-naphthoate octaprenyltransferase | 1,4-Dihydroxy-2-naphthoate + H+ + all-trans-Octaprenyl diphosphate → 2-Demethylmenaquinol 8 + CO2 + Diphosphate | cytosol | 2.5.1.74 | - | -
AMMQT8r: S-adenosylmethione:2-demthylmenaquinone methyltransferase (menaquinone 8) | 2-Demethylmenaquinone 8 + S-Adenosyl-L-methionine ⇌ S-Adenosyl-L-homocysteine + H+ + Menaquinone 8 | cytosol | - | 760866.3.1508.peg | -
2S6HCC: 2 succinyl 6 hydroxy 2 4 cyclohexadiene 1 carboxylate synthase | 2-Oxoglutarate + H+ + Isochorismate ⇌ 2-Succinyl-6-hydroxy-2,4-cyclohexadiene-1-carboxylate + CO2 + Pyruvate | cytosol | 4.2.99.20, 2.2.1.9 | - | -
SUCBZS: O-succinylbenzoate-CoA synthase | 2-Succinyl-6-hydroxy-2,4-cyclohexadiene-1-carboxylate → H2O + o-Succinylbenzoate | cytosol | 4.2.1.- | - | -
SUCBZL: o-succinylbenzoate-CoA ligase | ATP + CoA + o-Succinylbenzoate → AMP + Diphosphate + O-Succinylbenzoyl-CoA | cytosol | 6.2.1.26 | - | -
NPHS: naphthoate synthase | O-Succinylbenzoyl-CoA → CoA + 1,4-Dihydroxy-2-naphthoate | cytosol | 4.1.3.36 | - | -
ICHORS: isochorismate synthase | chorismate ⇌ Isochorismate | cytosol | 5.4.99.6 | - | -